Chondroitin / heparan sulfate biosynthesis in Homo sapiens
Subsystem of backUp (SysBioChalmers/LiverCellMetabolismSimulation), a genome-scale metabolic model of Homo sapiens. It holds 45 reactions and 43 genes.

1. HMR_7200, EC 2.4.2.26
   [protein]-L-serine + UDP-xylose → UDP + Xyl-L-Ser-[protein]  (endoplasmic reticulum)
   Genes: XYLT2 or XYLT1

2. HMR_7202, EC 2.4.1.133
   UDP-galactose + Xyl-L-Ser-[protein] → Gal-Xyl-L-Ser-[protein] + UDP  (Golgi apparatus)
   Genes: B4GALT7

3. HMR_7203, EC 2.4.1.134
   Gal-Xyl-L-Ser-[protein] + UDP-galactose → Gal2-Xyl-L-Ser-[protein] + UDP  (Golgi apparatus)
   Genes: B3GALT6

4. HMR_7205, EC 2.4.1.135
   Gal2-Xyl-L-Ser-[protein] + UDP-glucuronate → 3-beta-D-glucuronosyl-3-beta-D-galactosyl-4-beta-D-galactosyl-O-beta-D-xylosylprotein + UDP  (Golgi apparatus)
   Genes: B3GAT1 or B3GAT2 or B3GAT3

5. HMR_7206, EC 2.4.1.174
   3-beta-D-glucuronosyl-3-beta-D-galactosyl-4-beta-D-galactosyl-O-beta-D-xylosylprotein + UDP-N-acetyl-D-galactosamine → chondroitin sulfate precursor (GalNAc-GlcA-(Gal)2-Xyl-L-Ser (protein)) + UDP  (Golgi apparatus)
   Genes: CSGALNACT1 or CSGALNACT2

6. HMR_7491, EC 2.8.2.5, 2.8.2.35
   chondroitin sulfate precursor (GalNAc-GlcA-(Gal)2-Xyl-L-Ser (protein)) + 2 PAPS → chondroitin sulfate A (GalNAc4S-GlcA), B (IdoA2S-GalNAc4S), and E (GalNAc4,6diS-GlcA), precursor 1 + 2 PAP  (Golgi apparatus)
   Genes: CHST12 or CHST14 or CHST11 or CHST13

7. HMR_7492, EC 2.8.2.17
   chondroitin sulfate A (GalNAc4S-GlcA), B (IdoA2S-GalNAc4S), and E (GalNAc4,6diS-GlcA), precursor 1 + 2 PAPS → chondroitin sulfate E (GalNAc4,6diS-GlcA), precursor 2 + 2 PAP  (Golgi apparatus)
   Genes: CHST7

8. HMR_7493, EC 2.4.1.175, 2.4.1.226
   chondroitin sulfate E (GalNAc4,6diS-GlcA), precursor 2 + UDP-glucuronate → chondroitin sulfate E (GalNAc4,6diS-GlcA), precursor 3 + UDP  (Golgi apparatus)
   Genes: CHPF2 or CHPF or CHSY1 or CHSY3

9. HMR_7494, EC 2.4.1.226
   chondroitin sulfate E (GalNAc4,6diS-GlcA), precursor 3 + UDP-N-acetylglucosamine → chondroitin sulfate E (GalNAc4,6diS-GlcA), precursor 4 + UDP  (Golgi apparatus)
   Genes: CHPF or CHSY1 or CSGALNACT1 or CSGALNACT2 or CHSY3

10. HMR_7551
   chondroitin sulfate E (GalNAc4,6diS-GlcA), precursor 4 + PAPS → chondroitin sulfate E (GalNAc4,6diS-GlcA), precursor 5a + PAP  (Golgi apparatus)
   Genes: CHST12 or CHST14 or CHST11 or CHST13

11. HMR_7553, EC 2.8.2.17
   chondroitin sulfate E (GalNAc4,6diS-GlcA), precursor 5a + PAPS → chondroitin sulfate E (GalNAc4,6diS-GlcA) proteoglycan + PAP  (Golgi apparatus)
   Genes: CHST7

12. HMR_7552, EC 2.8.2.17, 2.8.2.33
   chondroitin sulfate E (GalNAc4,6diS-GlcA), precursor 4 + PAPS → chondroitin sulfate E (GalNAc4,6diS-GlcA), precursor 5b + PAP  (Golgi apparatus)
   Genes: CHST3 or CHST7 or CHST15

13. HMR_7554
   chondroitin sulfate E (GalNAc4,6diS-GlcA), precursor 5b + PAPS → chondroitin sulfate E (GalNAc4,6diS-GlcA) proteoglycan + PAP  (Golgi apparatus)

14. HMR_7495, EC 2.4.1.175, 2.4.1.226
   chondroitin sulfate A (GalNAc4S-GlcA), B (IdoA2S-GalNAc4S), and E (GalNAc4,6diS-GlcA), precursor 1 + UDP-glucuronate → chondroitin sulfate A (GalNAc4S-GlcA) and B (IdoA2S-GalNAc4S), precursor 2 + UDP  (Golgi apparatus)
   Genes: CHPF2 or CHPF or CHSY1 or CHSY3

15. HMR_7496, EC 2.4.1.226
   chondroitin sulfate A (GalNAc4S-GlcA) and B (IdoA2S-GalNAc4S), precursor 2 + UDP-N-acetylglucosamine → chondroitin sulfate A (GalNAc4S-GlcA) and B (IdoA2S-GalNAc4S), precursor 3 + UDP  (Golgi apparatus)
   Genes: CHPF or CHSY1 or CSGALNACT1 or CSGALNACT2 or CHSY3

16. HMR_7497
   chondroitin sulfate A (GalNAc4S-GlcA) and B (IdoA2S-GalNAc4S), precursor 3 → chondroitin sulfate B (IdoA2S-GalNAc4S), precursor 4  (Golgi apparatus)

17. HMR_7509, EC 2.8.2.5, 2.8.2.35
   chondroitin sulfate B (IdoA2S-GalNAc4S), precursor 4 + PAPS → chondroitin sulfate B (IdoA2S-GalNAc4s), precursor 5 + PAP  (Golgi apparatus)
   Genes: CHST12 or CHST14 or CHST11 or CHST13

18. HMR_7510, EC 5.1.3.19, 2.8.2.-
   chondroitin sulfate B (IdoA2S-GalNAc4s), precursor 5 + PAPS → chondroitin sulfate B - dermatan sulfate (IdoA2S-GalNAc4S) proteoglycan + PAP  (Golgi apparatus)
   Genes: DSE or UST

19. HMR_7498
   chondroitin sulfate A (GalNAc4S-GlcA) and B (IdoA2S-GalNAc4S), precursor 3 + PAPS → chondroitin sulfate A (GalNAc4S-GlcA) proteoglycan + PAP  (Golgi apparatus)
   Genes: CHST12 or CHST14 or CHST11 or CHST13

20. HMR_7519, EC 2.8.2.17, 2.8.2.33
   chondroitin sulfate precursor (GalNAc-GlcA-(Gal)2-Xyl-L-Ser (protein)) + 2 PAPS → chondroitin sulfate C (GalNAc6S-GlcA) and D (GlcNAc6S-GlcA2S), precursor 1 + 2 PAP  (Golgi apparatus)
   Genes: CHST3 or CHST7 or CHST15

21. HMR_7490
   chondroitin sulfate C (GalNAc6S-GlcA) and D (GlcNAc6S-GlcA2S), precursor 1 + 2 PAPS → chondroitin sulfate E (GalNAc4,6diS-GlcA), precursor 2 + 2 PAP  (Golgi apparatus)

22. HMR_7520, EC 2.4.1.175, 2.4.1.226
   chondroitin sulfate C (GalNAc6S-GlcA) and D (GlcNAc6S-GlcA2S), precursor 1 + UDP-glucuronate → chondroitin sulfate C (GalNAc6S-GlcA), precursor 2 + UDP  (Golgi apparatus)
   Genes: CHPF2 or CHPF or CHSY1 or CHSY3

23. HMR_7521, EC 2.4.1.226
   chondroitin sulfate C (GalNAc6S-GlcA), precursor 2 + UDP-N-acetylglucosamine → chondroitin sulfate C (GalNAc6S-GlcA), precursor 3 + UDP  (Golgi apparatus)
   Genes: CHPF or CHSY1 or CSGALNACT1 or CSGALNACT2 or CHSY3

24. HMR_7522, EC 2.8.2.17, 2.8.2.33
   chondroitin sulfate C (GalNAc6S-GlcA), precursor 3 + PAPS → chondroitin sulfate C (GalNAc6S-GlcA) proteoglycan + PAP  (Golgi apparatus)
   Genes: CHST3 or CHST7 or CHST15

25. HMR_7534, EC 2.8.2.-
   chondroitin sulfate C (GalNAc6S-GlcA) and D (GlcNAc6S-GlcA2S), precursor 1 + PAPS → chondroitin sulfate D (GlcNAc6S-GlcA2S) precursor 2 + PAP  (Golgi apparatus)
   Genes: UST

26. HMR_7535, EC 2.4.1.175, 2.4.1.226
   chondroitin sulfate D (GlcNAc6S-GlcA2S) precursor 2 + UDP-glucuronate → chondroitin sulfate D (GlcNAc6S-GlcA2S), precursor 3 + UDP  (Golgi apparatus)
   Genes: CHPF2 or CHPF or CHSY1 or CHSY3

27. HMR_7536, EC 2.4.1.226
   chondroitin sulfate D (GlcNAc6S-GlcA2S), precursor 3 + UDP-N-acetylglucosamine → chondroitin sulfate D (GlcNAc6S-GlcA2S), precursor 4 + UDP  (Golgi apparatus)
   Genes: CHPF or CHSY1 or CSGALNACT1 or CSGALNACT2 or CHSY3

28. HMR_7537, EC 2.8.2.17, 2.8.2.33
   chondroitin sulfate D (GlcNAc6S-GlcA2S), precursor 4 + PAPS → chondroitin sulfate D (GlcNAc6S-GlcA2S), precursor 5 + PAP  (Golgi apparatus)
   Genes: CHST3 or CHST7 or CHST15

29. HMR_7538, EC 2.8.2.-
   chondroitin sulfate D (GlcNAc6S-GlcA2S), precursor 5 + PAPS → chondroitin sulfate D (GlcNAc6S-GlcA2S) proteoglycan + PAP  (Golgi apparatus)
   Genes: UST

30. HMR_7207, EC 2.4.1.223
   3-beta-D-glucuronosyl-3-beta-D-galactosyl-4-beta-D-galactosyl-O-beta-D-xylosylprotein + UDP-N-acetylglucosamine → heparan sulfate, precursor 1 + UDP  (Golgi apparatus)
   Genes: EXTL3 or EXTL2

31. HMR_7208, EC 2.4.1.224, 2.4.1.225
   heparan sulfate, precursor 1 + UDP-glucuronate → heparan sulfate, precursor 2 + UDP  (Golgi apparatus)
   Genes: EXT2 or EXT1

32. HMR_7209, EC 2.4.1.223, 2.4.1.224, 2.4.1.225
   heparan sulfate, precursor 2 + UDP-N-acetylglucosamine → heparan sulfate, precursor 3 + UDP  (Golgi apparatus)
   Genes: EXTL3 or EXT2 or EXTL1 or EXT1

33. HMR_7210, EC 2.4.1.224, 2.4.1.225
   heparan sulfate, precursor 3 + UDP-glucuronate → heparan sulfate, precursor 4 + UDP  (Golgi apparatus)
   Genes: EXT2 or EXT1

34. HMR_7211, EC 2.4.1.223, 2.4.1.224, 2.4.1.225
   heparan sulfate, precursor 4 + UDP-N-acetylglucosamine → heparan sulfate, precursor 5 + UDP  (Golgi apparatus)
   Genes: EXTL3 or EXT2 or EXTL1 or EXT1

35. HMR_7212, EC 2.4.1.224, 2.4.1.225
   heparan sulfate, precursor 5 + UDP-glucuronate → heparan sulfate, precursor 6 + UDP  (Golgi apparatus)
   Genes: EXT2 or EXT1

36. HMR_7213, EC 2.4.1.223, 2.4.1.224, 2.4.1.225
   heparan sulfate, precursor 6 + UDP-N-acetylglucosamine → heparan sulfate, precursor 7 + UDP  (Golgi apparatus)
   Genes: EXTL3 or EXT2 or EXTL1 or EXT1

37. HMR_7214, EC 2.4.1.224, 2.4.1.225
   heparan sulfate, precursor 7 + UDP-glucuronate → heparan sulfate, precursor 8 + UDP  (Golgi apparatus)
   Genes: EXT2 or EXT1

38. HMR_7215, EC 2.4.1.223, 2.4.1.224, 2.4.1.225
   heparan sulfate, precursor 8 + UDP-N-acetylglucosamine → heparan sulfate, precursor 9 + UDP  (Golgi apparatus)
   Genes: EXTL3 or EXT2 or EXTL1 or EXT1

39. HMR_7216, EC 2.8.2.8
   4 H2O + heparan sulfate, precursor 9 + 4 PAPS → 4 acetate + heparan sulfate, precursor 10 + 4 PAP  (Golgi apparatus)
   Genes: NDST1 or NDST4 or NDST3 or NDST2

40. HMR_7217, EC 5.1.3.17
   heparan sulfate, precursor 10 → heparan sulfate, precursor 11  (Golgi apparatus)
   Genes: GLCE

41. HMR_7218, EC 2.8.2.-
   heparan sulfate, precursor 11 + 2 PAPS → heparan sulfate, precursor 12 + 2 PAP  (Golgi apparatus)
   Genes: HS2ST1

42. HMR_7219, EC 2.8.2.-
   heparan sulfate, precursor 12 + 3 PAPS → heparan sulfate, precursor 13 + 3 PAP  (Golgi apparatus)
   Genes: HS6ST1 or HS6ST2 or HS6ST3

43. HMR_7220, EC 2.8.2.23
   heparan sulfate, precursor 13 + PAPS → heparan sulfate, precursor 14 + PAP  (Golgi apparatus)
   Genes: HS3ST1 or HS3ST4 or HS3ST5

44. HMR_7221, EC 2.8.2.23, 2.8.2.29
   heparan sulfate, precursor 14 + PAPS → heparan sulfate, precursor 15 + PAP  (Golgi apparatus)
   Genes: HS3ST2 or HS3ST4 or HS3ST5

45. HMR_7222, EC 2.8.2.23, 2.8.2.30
   heparan sulfate, precursor 15 + PAPS → heparan sulfate proteoglycan + PAP  (Golgi apparatus)
   Genes: HS3ST1 or HS3ST3B1 or HS3ST3A1 or HS3ST6 or HS3ST4 or HS3ST5